Enterococcus faecalis (RamanLab/Metabolic-Modelling-of-the-ISS-Microbiome): Transport
Organism: Enterococcus faecalis
41 reactions and 87 genes.
The model file names no subsystems; reactions are grouped by the subsystem or pathway that their identifiers have in BiGG, VMH, KEGG or MetaCyc, so a group may be only a fragment of its pathway.

reaction | equation | compartment | EC | gene rule | PMID
phosphate-transporting ATPase | H2O [cytosol] + ATP [cytosol] + Phosphate [extracellular space] → ADP [cytosol] + 2 Phosphate [cytosol] + H+ [cytosol] | several | 3.6.3.27, 7.3.2.1 | (EA81_RS06745 and EA81_RS06740) or (EA81_RS05205 and EA81_RS11870 and EA81_RS01800 and EA81_RS11375 and EA81_RS04985 and EA81_RS01715 and EA81_RS07600 and EA81_RS09970 and EA81_RS06805) or EA81_RS06750 or EA81_RS06755 or (EA81_RS06485 and EA81_RS06760) | -
D-glucose transport via PEP:Pyr PTS | D-Glucose [extracellular space] + Phosphoenolpyruvate [cytosol] → Pyruvate [cytosol] + D-glucose-6-phosphate [cytosol] | several | - | EA81_RS01365 or (EA81_RS10705 and EA81_RS09275 and EA81_RS00855) or EA81_RS02630 or (EA81_RS02630 and EA81_RS12635) or EA81_RS01360 or (EA81_RS02630 and EA81_RS12635) or EA81_RS08660 | -
salicin transport via PEP:Pyr PTS | Phosphoenolpyruvate [cytosol] + Salicin [extracellular space] ⇌ Pyruvate [cytosol] + Salicin-6P [cytosol] | several | - | EA81_RS01365 | -
D-glucosamine transport via PEP:Pyr PTS | Phosphoenolpyruvate [cytosol] + GLUM [extracellular space] ⇌ Pyruvate [cytosol] + D-Glucosamine phosphate [cytosol] | several | - | EA81_RS01365 | -
D-fructose transport via PEP:Pyr PTS | Phosphoenolpyruvate [cytosol] + D-Fructose [extracellular space] ⇌ Pyruvate [cytosol] + D-fructose-1-phosphate [cytosol] | several | - | EA81_RS01365 or EA81_RS01395 or EA81_RS01395 or EA81_RS01395 | -
maltose transport via PEP:Pyr PTS | Phosphoenolpyruvate [cytosol] + Maltose [extracellular space] ⇌ Pyruvate [cytosol] + maltose-6-phosphate [cytosol] | several | - | EA81_RS01365 or (EA81_RS02630 and EA81_RS12635) or (EA81_RS02630 and EA81_RS12635) or EA81_RS02630 | -
Galactitol transport via PEP:Pyr PTS | Phosphoenolpyruvate [cytosol] + Dulcose [extracellular space] ⇌ Pyruvate [cytosol] + Galactitol 1-phosphate [cytosol] | several | - | EA81_RS01365 | -
D-mannose transport via PEP:Pyr PTS | Phosphoenolpyruvate [cytosol] + D-Mannose [extracellular space] ⇌ Pyruvate [cytosol] + D-mannose-6-phosphate [cytosol] | several | - | EA81_RS01365 or (EA81_RS12605 and EA81_RS11935 and EA81_RS07375 and EA81_RS11025) or (EA81_RS11030 and EA81_RS07380 and EA81_RS12600) or (EA81_RS12595 and EA81_RS11035 and EA81_RS12590 and EA81_RS07385 and EA81_RS00835) or (EA81_RS11045 and EA81_RS12595 and EA81_RS07390) | -
trehalose transport via PEP:Pyr PTS | Phosphoenolpyruvate [cytosol] + TRHL [extracellular space] ⇌ Pyruvate [cytosol] + Trehalose 6-phosphate [cytosol] | several | - | EA81_RS01365 or EA81_RS08090 or EA81_RS08090 | -
L-methionine R-oxide transport via ABC system | H2O [cytosol] + ATP [cytosol] + L-methionine R-oxide [extracellular space] → ADP [cytosol] + Phosphate [cytosol] + H+ [cytosol] + L-methionine R-oxide [cytosol] | several | - | EA81_RS07750 and EA81_RS08930 and EA81_RS11860 and EA81_RS08935 and EA81_RS07745 | -
Lead (Pb+2) ABC transporter | H2O [cytosol] + ATP [cytosol] + Pb [cytosol] → ADP [cytosol] + Phosphate [cytosol] + H+ [cytosol] + Pb [extracellular space] | several | - | EA81_RS00325 and EA81_RS05375 and EA81_RS02210 | -
phosphate ABC transporter permease protein | PPi [cytosol] + H+ [cytosol] → PPi [extracellular space] + H+ [extracellular space] | several | - | EA81_RS08680 | -
Cadmium-translocating P-type ATPase | H2O [cytosol] + ATP [cytosol] + Cd2+ [cytosol] → ADP [cytosol] + Phosphate [cytosol] + H+ [cytosol] + Cd2+ [extracellular space] | several | 3.6.3.46, 3.6.3.3 | EA81_RS00325 and EA81_RS05375 and EA81_RS02210 | -
Copper transport via ABC system | H2O [cytosol] + ATP [cytosol] + Cu2+ [extracellular space] → ADP [cytosol] + Phosphate [cytosol] + Cu2+ [cytosol] + H+ [cytosol] | several | - | EA81_RS05375 and EA81_RS02210 and EA81_RS00325 | -
nonpolar-amino-acid-transporting ATPase | H2O [cytosol] + ATP [cytosol] + L-Methionine [extracellular space] → ADP [cytosol] + Phosphate [cytosol] + L-Methionine [cytosol] + H+ [cytosol] | several | 3.6.3.22 | (EA81_RS07750 and EA81_RS08930 and EA81_RS11860 and EA81_RS08935 and EA81_RS07745) or (EA81_RS07755 and EA81_RS08940) | -
Choline ABC transport | H2O [cytosol] + ATP [cytosol] + Choline sulfate [extracellular space] → ADP [cytosol] + Phosphate [cytosol] + H+ [cytosol] + Choline sulfate [cytosol] | several | - | EA81_RS02170 | -
zinc transport via ABC system | H2O [cytosol] + ATP [cytosol] + Zn2+ [extracellular space] → ADP [cytosol] + Phosphate [cytosol] + Zn2+ [cytosol] + H+ [cytosol] | several | 3.A.1.15.-, 7.2.2.s | EA81_RS12770 or EA81_RS12775 or (EA81_RS11900 and EA81_RS12765) | -
ferrichrome transport via ABC system | H2O [cytosol] + ATP [cytosol] + Ferrichrome [extracellular space] → ADP [cytosol] + Phosphate [cytosol] + H+ [cytosol] + Ferrichrome [cytosol] | several | - | (EA81_RS11285 and EA81_RS11290 and EA81_RS11280 and EA81_RS11295) or EA81_RS13175 | -
D-methionine transport via ABC system | H2O [cytosol] + ATP [cytosol] + D-Methionine [extracellular space] → ADP [cytosol] + Phosphate [cytosol] + H+ [cytosol] + D-Methionine [cytosol] | several | 7.4.2.j | EA81_RS07750 and EA81_RS08930 and EA81_RS11860 and EA81_RS08935 and EA81_RS07745 | -
Butyro-betaine ABC transport | H2O [cytosol] + ATP [cytosol] + Butyro-betaine [extracellular space] → ADP [cytosol] + Phosphate [cytosol] + H+ [cytosol] + Butyro-betaine [cytosol] | several | - | EA81_RS01185 and EA81_RS01180 | -
Gly-Cys ABC transporters | H2O [cytosol] + ATP [cytosol] + Gly-Cys [extracellular space] → ADP [cytosol] + Phosphate [cytosol] + H+ [cytosol] + Gly-Cys [cytosol] | several | 3.A.1.5.- | (EA81_RS02395 and EA81_RS11405) or (EA81_RS11400 and EA81_RS02400) | -
putrescine transport via ABC system | H2O [cytosol] + ATP [cytosol] + Putrescine [extracellular space] → ADP [cytosol] + Phosphate [cytosol] + H+ [cytosol] + Putrescine [cytosol] | several | 3.6.3.31 | EA81_RS07910 or (EA81_RS09495 and EA81_RS04435) or (EA81_RS09505 and EA81_RS04440) or (EA81_RS04445 and EA81_RS09490) or (EA81_RS09500 and EA81_RS04430) | -
riboflavin transport in via proton symport | H+ [extracellular space] + Riboflavin [extracellular space] ⇌ H+ [cytosol] + Riboflavin [cytosol] | several | - | EA81_RS05715 | -
Mg2+-importing ATPase | H2O [cytosol] + ATP [cytosol] + Mg [extracellular space] → ADP [cytosol] + Phosphate [cytosol] + H+ [cytosol] + Mg [cytosol] | several | 3.6.3.2 | - | -
arsenobetaine transport in via ABC system | H2O [cytosol] + ATP [cytosol] + ARSENOBETAINE [extracellular space] → ADP [cytosol] + Phosphate [cytosol] + H+ [cytosol] + ARSENOBETAINE [cytosol] | several | - | EA81_RS01185 and EA81_RS01180 | -
L-methionine S-oxide transport via ABC system | H2O [cytosol] + ATP [cytosol] + L-Methionine S-oxide [extracellular space] → ADP [cytosol] + Phosphate [cytosol] + H+ [cytosol] + L-Methionine S-oxide [cytosol] | several | - | EA81_RS07750 and EA81_RS08930 and EA81_RS11860 and EA81_RS08935 and EA81_RS07745 | -
ethanolamine transport in/out via proton symport | H+ [extracellular space] + Aminoethanol [extracellular space] ⇌ H+ [cytosol] + Aminoethanol [cytosol] | several | 2.A.3.5.- | EA81_RS06090 | -
sulfate transport in via proton symport | Sulfate [extracellular space] + H+ [extracellular space] ⇌ Sulfate [cytosol] + H+ [cytosol] | several | 2.A.53.-.- | EA81_RS02450 and EA81_RS10885 | -
Biotin ABC transporter | H2O [cytosol] + ATP [cytosol] + BIOT [extracellular space] → ADP [cytosol] + Phosphate [cytosol] + H+ [cytosol] + BIOT [cytosol] | several | - | EA81_RS11235 | -
ABC-type manganese permease complex | H2O [cytosol] + ATP [cytosol] + Mn2+ [extracellular space] → ADP [cytosol] + Phosphate [cytosol] + Mn2+ [cytosol] + H+ [cytosol] | several | 3.6.3.35 | EA81_RS07715 and EA81_RS07725 and EA81_RS07720 | -
Vitamin ABC transport | H2O [cytosol] + ATP [cytosol] + Vitamin B12 [extracellular space] → ADP [cytosol] + Phosphate [cytosol] + H+ [cytosol] + Vitamin B12 [cytosol] | several | - | EA81_RS06190 or EA81_RS06185 or EA81_RS06180 | -
Maltose permease MAL31 | H+ [extracellular space] + L-Malate [extracellular space] ⇌ H+ [cytosol] + L-Malate [cytosol] | several | 2.A.56.-.- | EA81_RS04340 | -
Pyridoxal transport | Pyridoxal [extracellular space] ⇌ Pyridoxal [cytosol] | several | - | - | -
L-lysine transport out via proton antiport reversible | H+ [extracellular space] + L-Lysine [cytosol] ⇌ L-Lysine [extracellular space] + H+ [cytosol] | several | - | - | -
Heme transport via ABC system | Heme [extracellular space] + ATP [cytosol] + H2O [cytosol] ⇌ Phosphate [cytosol] + ADP [cytosol] + Heme [cytosol] + H+ [cytosol] | several | - | - | -
L-tryptophan transport in via proton symport | L-Tryptophan [extracellular space] + H+ [extracellular space] ⇌ L-Tryptophan [cytosol] + H+ [cytosol] | several | 2.A.3.1.- | - | -
L-valine transport in via proton symport | L-Valine [extracellular space] + H+ [extracellular space] ⇌ H+ [cytosol] + L-Valine [cytosol] | several | - | - | -
Branched chain amino acid:H+ symporter (Leucine) | H+ [extracellular space] + L-Leucine [extracellular space] ⇌ H+ [cytosol] + L-Leucine [cytosol] | several | - | - | -
L-asparagine transport in via proton symport | H+ [extracellular space] + L-Asparagine [extracellular space] ⇌ H+ [cytosol] + L-Asparagine [cytosol] | several | - | - | -
folate transport via proton simport | Folate [extracellular space] + H+ [extracellular space] ⇌ H+ [cytosol] + Folate [cytosol] | several | - | - | -
S-Adenosyl-L-homocysteine transporter | S-Ribosylhomocysteine [cytosol] → S-Ribosylhomocysteine [extracellular space] | several | - | - | -

Genes: EA81_RS06745, EA81_RS06740, EA81_RS05205, EA81_RS11870, EA81_RS01800, EA81_RS11375, EA81_RS04985, EA81_RS01715, EA81_RS07600, EA81_RS09970, EA81_RS06805, EA81_RS06750, EA81_RS06755, EA81_RS06485, EA81_RS06760, EA81_RS01365, EA81_RS10705, EA81_RS09275, EA81_RS00855, EA81_RS02630, EA81_RS12635, EA81_RS01360, EA81_RS08660, EA81_RS07750, EA81_RS08930, EA81_RS11860, EA81_RS08935, EA81_RS07745, EA81_RS00325, EA81_RS05375, EA81_RS02210, EA81_RS08680, EA81_RS01395, EA81_RS07755, EA81_RS08940, EA81_RS02170, EA81_RS12770, EA81_RS12775, EA81_RS11900, EA81_RS12765, EA81_RS11285, EA81_RS11290, EA81_RS11280, EA81_RS11295, EA81_RS13175, EA81_RS01185, EA81_RS01180, EA81_RS02395, EA81_RS11405, EA81_RS11400, EA81_RS02400, EA81_RS07910, EA81_RS09495, EA81_RS04435, EA81_RS09505, EA81_RS04440, EA81_RS04445, EA81_RS09490, EA81_RS09500, EA81_RS04430, EA81_RS05715, EA81_RS12605, EA81_RS11935, EA81_RS07375, EA81_RS11025, EA81_RS11030, EA81_RS07380, EA81_RS12600, EA81_RS12595, EA81_RS11035, EA81_RS12590, EA81_RS07385, EA81_RS00835, EA81_RS11045, EA81_RS07390, EA81_RS06090, EA81_RS08090, EA81_RS02450, EA81_RS10885, EA81_RS11235, EA81_RS07715, EA81_RS07725, EA81_RS07720, EA81_RS06190, EA81_RS06185, EA81_RS06180, EA81_RS04340